PST_pao1_temp_biomass_v4 (gregmedlock/psy_recon): Riboflavin metabolism
Organism: an organism or community that the file does not name
5 reactions and 5 genes.
The model file names no subsystems; reactions are grouped by the subsystem or pathway that their identifiers have in BiGG, VMH, KEGG or MetaCyc, so a group may be only a fragment of its pathway.

1. GTP 7,8-8,9-dihydrolase (diphosphate-forming) (rxn00300_c0), EC 3.5.4.25
   3 H2O + GTP → PPi + Formate + 3 H+ + 2,5-Diamino-6-(5'-phosphoribosylamino)-4-pyrimidineone  (cytosol)
   Genes: PSPTO_0692 or PSPTO_0696

2. 2,5-Diamino-6-hydroxy-4-(5-phosphoribosylamino)-pyrimidine 2-aminohydrolase (rxn02475_c0), EC 3.5.4.26
   H2O + H+ + 2,5-Diamino-6-(5'-phosphoribosylamino)-4-pyrimidineone → NH3 + 5-Amino-6--5-phosphoribosylaminouracil  (cytosol)
   Genes: PSPTO_0690

3. 5-amino-6-(5-phosphoribitylamino)uracil:NADP+ 1'-oxidoreductase (rxn02474_c0), EC 1.1.1.193
   NADP + 5-Amino-6--5-phosphoribitylaminouracil ⇌ NADPH + H+ + 5-Amino-6--5-phosphoribosylaminouracil  (cytosol)
   Genes: PSPTO_0690

4. 6,7-Dimethyl-8-(1-D-ribityl)lumazine:6,7-dimethyl-8-(1-D-ribityl)lumazine 2,3-butanediyltransferase (rxn00048_c0), EC 2.5.1.9
   H+ + 2 6-7-Dimethyl-8--1-D-ribityllumazine → Riboflavin + 4--1-D-Ribitylamino-5-aminouracil  (cytosol)
   Genes: PSPTO_0691

5. 5-amino-6-(D-ribitylamino)uracil butanedionetransferase (rxn03080_c0), EC 2.5.1.78
   4--1-D-Ribitylamino-5-aminouracil + 3-4-dihydroxy-2-butanone4-phosphate ⇌ 2 H2O + Phosphate + H+ + 6-7-Dimethyl-8--1-D-ribityllumazine  (cytosol)
   Genes: PSPTO_0693